One subsystem of SRR9220693.asm1 (Gibbons-Lab/2021_microbiome_course_data), a genome-scale metabolic model of an organism or community that the file does not name: 4 reactions and 7 genes.
The model file names no subsystems; reactions are grouped by the subsystem or pathway that their identifiers have in BiGG, VMH, KEGG or MetaCyc, so a group may be only a fragment of its pathway.

1. Acyl-CoA dehydrogenase (hexanoyl-CoA), EC 1.3.1.44
   H+ + Trans-Hex-2-enoyl-CoA + Nicotinamide adenine dinucleotide - reduced <-> Hexanoyl-CoA (n-C6:0CoA) + Nicotinamide adenine dinucleotide  (cytosol)

2. Fatty acid  CoA ligase  tetradecanoate
   ATP + Coenzyme A + Tetradecanoate (n-C14:0) -> AMP + Diphosphate + Tetradecanoyl-CoA (n-C14:0CoA)  (cytosol)
   Genes: k141_10_1 or k141_11_6 or k141_22_290 or k141_22_352 or k141_22_473

3. 3 hydroxyacyl CoA dehydratase  3 hydroxybutanoyl CoA
   (S)-3-Hydroxybutanoyl-CoA <-> (R)-3-Hydroxybutyryl-CoA  (cytosol)
   Genes: k141_22_239

4. R hydroxy acyl CoA thioesterase  C40
   (R)-3-Hydroxybutyryl-CoA + H2O -> (R)-3-Hydroxybutanoate + Coenzyme A + H+  (cytosol)
   Genes: k141_25_21

Genes: k141_10_1, k141_11_6, k141_22_290, k141_22_352, k141_22_473, k141_22_239, k141_25_21

Subsystem: Fatty Acid Degradation